One subsystem of Lactobacillus rhamnosus strain Lrh24 (Tjmoutinho/Lactobacillus), a genome-scale metabolic model of Lacticaseibacillus rhamnosus: 6 reactions and 4 genes.
The model file names no subsystems; reactions are grouped by the subsystem or pathway that their identifiers have in BiGG, VMH, KEGG or MetaCyc, so a group may be only a fragment of its pathway.

reaction | equation | compartment | EC | gene rule | PMID
D-erythrose 4-phosphate:NAD+ oxidoreductase | H2O + NAD + D-Erythrose4-phosphate -> NADH + 2 H+ + 4-Phosphoerythronate | cytosol | 1.2.1.72 | 47715_._162_._peg_._623 | -
ATP:pyridoxal 5'-phosphotransferase | ATP + Pyridoxal <-> ADP + Pyridoxal phosphate + H+ | cytosol | 2.7.1.35 | 47715_._162_._peg_._1329 or 47715_._162_._peg_._1994 | -
O-Phospho-4-hydroxy-L-threonine phospho-lyase (adding water) | H2O + 4-(Phosphonooxy)-threonine -> Phosphate + 4-Hydroxy-L-threonine | cytosol | 4.2.3.1 | 47715_._162_._peg_._1995 | -
ATP:pyridoxine 5'-phosphotransferase | ATP + Pyridoxol <-> ADP + H+ + Pyridoxine phosphate | cytosol | 2.7.1.-, 2.7.1.35 | 47715_._162_._peg_._1329 or 47715_._162_._peg_._1994 | -
ATP:pyridoxal 5'-phosphotransferase | ATP + PM <-> ADP + H+ + Pyridoxamine phosphate | cytosol | 2.7.1.35 | 47715_._162_._peg_._1329 or 47715_._162_._peg_._1994 | -
Pyridoxal 5-phosphate synthase | L-Glutamine + Glyceraldehyde3-phosphate + D-Ribulose5-phosphate -> 3 H2O + Phosphate + Pyridoxal phosphate + L-Glutamate + H+ | cytosol | - | - | -

Subsystem: Vitamin B6 metabolism